One subsystem of ecoli_k12-draft (kshitijtandon/fisabio-gapseq-workshop), a genome-scale metabolic model of an organism or community that the file does not name: 4 reactions and 1 gene.

reaction | equation | compartment | EC | gene rule | PMID
L-Leucine:2-oxoglutarate aminotransferase | 2-Oxoglutarate + L-Leucine ⇌ L-Glutamate + 4MOP | cytosol | 2.6.1.42 | YP_026247.1 | -
L-Valine:2-oxoglutarate aminotransferase | 2-Oxoglutarate + L-Valine ⇌ L-Glutamate + 3-Methyl-2-oxobutanoate | cytosol | 2.6.1.42 | YP_026247.1 | -
L-Isoleucine:2-oxoglutarate aminotransferase | 2-Oxoglutarate + L-Isoleucine ⇌ L-Glutamate + 3MOP | cytosol | 2.6.1.42 | YP_026247.1 | -
2-oxobutanoate:ferredoxin 2-oxidoreductase (CoA-propionylating) | CoA + 2-Oxobutyrate + 2 Oxidizedferredoxin → H+ + CO2 + Propionyl-CoA + 2 Reducedferredoxin | cytosol | 1.2.7.1, 1.2.7.2 | - | -

Subsystem: L-valine degradation III (oxidative Stickland reaction)